Methane metabolism - Bacillus subtilis subsp. subtilis AG1839
KEGG pathway bsut00680
Organism: Bacillus subtilis subsp. subtilis AG1839 (Prokaryotes > Bacteria > Bacilli > Bacillus)
Derived from the reference map by orthology, which does not show that the pathway is active here.
Class: Metabolism > Energy metabolism

[Formaldehyde assimilation, ribulose monophosphate pathway (module M00345, complete in this genome)]
1. D-Ribulose 5-phosphate + Formaldehyde <=> D-arabino-Hex-3-ulose 6-phosphate (R05338, EC 4.1.2.43). Catalysed by 3-hexulose-6-phosphate synthase: hxlA (BSUB_00396).
2. D-arabino-Hex-3-ulose 6-phosphate <=> D-Fructose 6-phosphate (R05339, EC 5.3.1.27). Catalysed by 6-phospho-3-hexuloisomerase: hxlB (BSUB_00395).
3. D-Fructose 6-phosphate => D-Fructose 1,6-bisphosphate. ATP + D-Fructose 6-phosphate <=> ADP + D-Fructose 1,6-bisphosphate (R00756, EC 2.7.1.11). Catalysed by 6-phosphofructokinase 1: pfkA (BSUB_03107).
4. D-Fructose 1,6-bisphosphate <=> D-Glyceraldehyde 3-phosphate. D-Fructose 1,6-bisphosphate <=> Glycerone phosphate + D-Glyceraldehyde 3-phosphate (R01068, EC 4.1.2.13). Catalysed by fructose-bisphosphate aldolase, class II: fbaA (BSUB_03947).

[Serine biosynthesis, glycerate-3P => serine (module M00020, complete in this genome)]
1. 3-Phospho-D-glycerate => 3-Phosphonooxypyruvate. 3-Phospho-D-glycerate + NAD+ <=> 3-Phosphonooxypyruvate + NADH + H+ (R01513, EC 1.1.1.95). Catalysed by D-3-phosphoglycerate dehydrogenase / 2-oxoglutarate reductase: yoaD (BSUB_01995), serA (BSUB_02476).
2. 3-Phosphonooxypyruvate => O-Phospho-L-serine. O-Phospho-L-serine + 2-Oxoglutarate <=> 3-Phosphonooxypyruvate + L-Glutamate (R04173, EC 2.6.1.52). Catalysed by phosphoserine aminotransferase: serC (BSUB_01099).
3. O-Phospho-L-serine => L-Serine. O-Phospho-L-serine + H2O <=> L-Serine + Orthophosphate (R00582, EC 3.1.3.3). Catalysed by phosphoserine phosphatase: ysaA (BSUB_03082).

[Coenzyme M biosynthesis (module M00358, partly present)]
1. Phosphoenolpyruvate => (2R)-O-Phospho-3-sulfolactate. (2R)-O-Phospho-3-sulfolactate <=> Sulfite + Phosphoenolpyruvate (R07476, EC 4.4.1.19). Catalysed by phosphosulfolactate synthase: yitD (BSUB_01192).
2. (2R)-O-Phospho-3-sulfolactate => (2R)-3-Sulfolactate. (2R)-O-Phospho-3-sulfolactate + H2O <=> (2R)-3-Sulfolactate + Orthophosphate (R05789, EC 3.1.3.71). Catalysed by 2-phosphosulfolactate phosphatase: yitC (BSUB_01191).
3. (2R)-3-Sulfolactate => 3-Sulfopyruvate. (2R)-3-Sulfolactate + NAD+ <=> 3-Sulfopyruvate + NADH + H+ (R07136, EC 1.1.1.37). Catalysed by malate dehydrogenase: mdh (BSUB_03100).
4. 3-Sulfopyruvate => Sulfoacetaldehyde. Reaction R05774. No gene is listed for this step.
5. Sulfoacetaldehyde => Coenzyme M. Reaction R09153. No gene is listed for this step.

[Further reactions]
  Glycine => L-Serine. 5,10-Methylenetetrahydrofolate + Glycine + H2O <=> Tetrahydrofolate + L-Serine (R00945, EC 2.1.2.1). Catalysed by glycine hydroxymethyltransferase: glyA (BSUB_03925).
  2-Phospho-D-glycerate <=> Phosphoenolpyruvate. 2-Phospho-D-glycerate <=> Phosphoenolpyruvate + H2O (R00658, EC 4.2.1.11). Catalysed by enolase 1/2/3: eno (BSUB_03618).
  Oxaloacetate => (S)-Malate. (S)-Malate + NAD+ <=> Oxaloacetate + NADH + H+ (R00342, EC 1.1.1.37). Catalysed by malate dehydrogenase: mdh.
  Acetate <=> Acetyl phosphate. ATP + Acetate <=> ADP + Acetyl phosphate (R00315, EC 2.7.2.1). Catalysed by acetate kinase: ackA (BSUB_03137).
  Acetyl phosphate <=> Acetyl-CoA. Acetyl-CoA + Orthophosphate <=> CoA + Acetyl phosphate (R00230, EC 2.3.1.8). Catalysed by phosphate acetyltransferase: pta (BSUB_04002).
  Acetate <=> Acetyl-CoA. ATP + Acetate + CoA <=> AMP + Diphosphate + Acetyl-CoA (R00235, EC 6.2.1.1). Catalysed by acetyl-CoA synthetase: ytcI (BSUB_03146), acsA (BSUB_03160).
  D-Fructose 1,6-bisphosphate => D-Fructose 6-phosphate. D-Fructose 1,6-bisphosphate + H2O <=> D-Fructose 6-phosphate + Orthophosphate (R00762, EC 3.1.3.11). Catalysed by fructose-1,6-bisphosphatase II: glpX (BSUB_03944); fructose-1,6-bisphosphatase III: fbp (BSUB_04264).
  L-Serine => 5,10-Methylenetetrahydromethanopterin. L-Serine + 5,6,7,8-Tetrahydromethanopterin <=> 5,10-Methylenetetrahydromethanopterin + Glycine + H2O (R09099, EC 2.1.2.1). Catalysed by glycine hydroxymethyltransferase: glyA.
  2-Phospho-D-glycerate <=> 3-Phospho-D-glycerate (R01518, EC 5.4.2.12). Catalysed by 2,3-bisphosphoglycerate-independent phosphoglycerate mutase: pgm (BSUB_03619).
  Formate => CO2. Formate + NAD+ <=> H+ + CO2 + NADH (R00519, EC 1.17.1.9). Catalysed by formate dehydrogenase major subunit: yjgC (BSUB_01324), yrhE (BSUB_02904).
  Formaldehyde => Formate. Formaldehyde + NAD+ + H2O <=> Formate + NADH + H+ (R00604, EC 1.2.1.46). Catalysed by glutathione-independent formaldehyde dehydrogenase: yycR (BSUB_04271).
  S-(Hydroxymethyl)glutathione => S-Formylglutathione. S-(Hydroxymethyl)glutathione + NAD+ <=> S-Formylglutathione + NADH + H+ (R06983, EC 1.1.1.284). Catalysed by S-(hydroxymethyl)glutathione dehydrogenase / alcohol dehydrogenase: adhB (BSUB_02878).

[Modules complete in this genome]
  Serine biosynthesis, glycerate-3P => serine (M00020)
  Formaldehyde assimilation, ribulose monophosphate pathway (M00345)
